One subsystem of output_pathwaytools_UTI89 (PaulineGHG/aucomana), a genome-scale metabolic model of an organism or community that the file does not name: 3 reactions and 3 genes.

reaction | equation | compartment | EC | gene rule | PMID
bifunctional 2-oxo-3-deoxygalactonate 6-phosphate aldolase/galactonate dehydratase | D-galactonate -> H2O + 2-dehydro-3-deoxy-D-galactonate | cytosol | - | UTI89_C4243 | -
2-dehydro-3-deoxygalactonokinase | 2-dehydro-3-deoxy-D-galactonate + ATP -> H+ + 2-dehydro-3-deoxy-D-galactonate 6-phosphate + ADP | cytosol | - | (UTI89_C4416) or (UTI89_C4245) | -
bifunctional 2-oxo-3-deoxygalactonate 6-phosphate aldolase/galactonate dehydratase | 2-dehydro-3-deoxy-D-galactonate 6-phosphate <-> D-glyceraldehyde 3-phosphate + pyruvate | cytosol | - | UTI89_C4243 | -

Genes: UTI89_C4416, UTI89_C4245, UTI89_C4243

Subsystem: D-galactonate degradation